Pathway: Fatty acid metabolism - Paracoccus marcusii
KEGG pathway pmau01212
Organism: Paracoccus marcusii (Prokaryotes > Bacteria > Alphaproteobacteria > Paracoccus)
Projected from a reference pathway through KEGG orthologs, so not all of it need apply to this organism.
Class: Pathway map

Fatty acid biosynthesis, elongation (module M00083, complete in this genome)
(1) Acetyl-[acyl-carrier protein] + Malonyl-[acyl-carrier protein] => Acetoacetyl-[acp]. Acetyl-[acyl-carrier protein] + Malonyl-[acyl-carrier protein] <=> Acetoacetyl-[acp] + CO2 + Acyl-carrier protein (R04355, EC 2.3.1.179, 2.3.1.41). Catalysed by 3-oxoacyl-[acyl-carrier-protein] synthase I: fabB (CP157_00939); 3-oxoacyl-[acyl-carrier-protein] synthase II: fabF_2 (CP157_01875).
(2) Acetoacetyl-[acp] => (3R)-3-Hydroxybutanoyl-[acyl-carrier protein]. (3R)-3-Hydroxybutanoyl-[acyl-carrier protein] + NADP+ <=> Acetoacetyl-[acp] + NADPH + H+ (R04533, EC 1.1.1.100). Catalysed by 3-oxoacyl-[acyl-carrier protein] reductase: fabG_3 (CP157_02568), fabG_5 (CP157_03073).
(3) (3R)-3-Hydroxybutanoyl-[acyl-carrier protein] => But-2-enoyl-[acyl-carrier protein]. (3R)-3-Hydroxybutanoyl-[acyl-carrier protein] <=> But-2-enoyl-[acyl-carrier protein] + H2O (R04428, EC 4.2.1.59). Catalysed by 3-hydroxyacyl-[acyl-carrier protein] dehydratase / trans-2-decenoyl-[acyl-carrier protein] isomerase: fabA (CP157_00940); 3-hydroxyacyl-[acyl-carrier-protein] dehydratase: fabZ (CP157_01656).
(4) But-2-enoyl-[acyl-carrier protein] => Butyryl-[acp]. Butyryl-[acp] + NAD+ <=> But-2-enoyl-[acyl-carrier protein] + NADH + H+ (R04429, EC 1.3.1.9). Catalysed by enoyl-[acyl-carrier protein] reductase I: fabI_1 (CP157_00938), fabI_2 (CP157_01742). Alternatively: Butyryl-[acp] + NADP+ <=> But-2-enoyl-[acyl-carrier protein] + NADPH + H+ (R04430, EC 1.3.1.10). Catalysed by enoyl-[acyl-carrier protein] reductase I: fabI_1, fabI_2.
(5) Butyryl-[acp] + Malonyl-[acyl-carrier protein] => 3-Oxohexanoyl-[acp]. Butyryl-[acp] + Malonyl-[acyl-carrier protein] <=> 3-Oxohexanoyl-[acp] + CO2 + Acyl-carrier protein (R04952, EC 2.3.1.179, 2.3.1.41). Catalysed by 3-oxoacyl-[acyl-carrier-protein] synthase I: fabB; 3-oxoacyl-[acyl-carrier-protein] synthase II: fabF_2.
(6) 3-Oxohexanoyl-[acp] => (3R)-3-Hydroxyhexanoyl-[acyl-carrier protein]. (3R)-3-Hydroxyhexanoyl-[acyl-carrier protein] + NADP+ <=> 3-Oxohexanoyl-[acp] + NADPH + H+ (R04953, EC 1.1.1.100). Catalysed by 3-oxoacyl-[acyl-carrier protein] reductase: fabG_3, fabG_5.
(7) (3R)-3-Hydroxyhexanoyl-[acyl-carrier protein] => trans-Hex-2-enoyl-[acp]. (3R)-3-Hydroxyhexanoyl-[acyl-carrier protein] <=> trans-Hex-2-enoyl-[acp] + H2O (R04954, EC 4.2.1.59). Catalysed by 3-hydroxyacyl-[acyl-carrier protein] dehydratase / trans-2-decenoyl-[acyl-carrier protein] isomerase: fabA; 3-hydroxyacyl-[acyl-carrier-protein] dehydratase: fabZ.
(8) trans-Hex-2-enoyl-[acp] => Hexanoyl-[acp]. Hexanoyl-[acp] + NAD+ <=> trans-Hex-2-enoyl-[acp] + NADH + H+ (R04955, EC 1.3.1.9). Catalysed by enoyl-[acyl-carrier protein] reductase I: fabI_1, fabI_2. Alternatively: Hexanoyl-[acp] + NADP+ <=> trans-Hex-2-enoyl-[acp] + NADPH + H+ (R04956, EC 1.3.1.10). Catalysed by enoyl-[acyl-carrier protein] reductase I: fabI_1, fabI_2.
(9) Hexanoyl-[acp] + Malonyl-[acyl-carrier protein] => 3-Oxooctanoyl-[acp]. Hexanoyl-[acp] + Malonyl-[acyl-carrier protein] <=> 3-Oxooctanoyl-[acp] + CO2 + Acyl-carrier protein (R04957, EC 2.3.1.179, 2.3.1.41). Catalysed by 3-oxoacyl-[acyl-carrier-protein] synthase I: fabB; 3-oxoacyl-[acyl-carrier-protein] synthase II: fabF_2.
(10) 3-Oxooctanoyl-[acp] => (3R)-3-Hydroxyoctanoyl-[acyl-carrier protein]. (3R)-3-Hydroxyoctanoyl-[acyl-carrier protein] + NADP+ <=> 3-Oxooctanoyl-[acp] + NADPH + H+ (R04536, EC 1.1.1.100). Catalysed by 3-oxoacyl-[acyl-carrier protein] reductase: fabG_3, fabG_5.
(11) (3R)-3-Hydroxyoctanoyl-[acyl-carrier protein] => trans-Oct-2-enoyl-[acp]. (3R)-3-Hydroxyoctanoyl-[acyl-carrier protein] <=> trans-Oct-2-enoyl-[acp] + H2O (R04537, EC 4.2.1.59). Catalysed by 3-hydroxyacyl-[acyl-carrier protein] dehydratase / trans-2-decenoyl-[acyl-carrier protein] isomerase: fabA; 3-hydroxyacyl-[acyl-carrier-protein] dehydratase: fabZ.
(12) trans-Oct-2-enoyl-[acp] => Octanoyl-[acp]. Octanoyl-[acp] + NAD+ <=> trans-Oct-2-enoyl-[acp] + NADH + H+ (R04958, EC 1.3.1.9). Catalysed by enoyl-[acyl-carrier protein] reductase I: fabI_1, fabI_2. Alternatively: Octanoyl-[acp] + NADP+ <=> trans-Oct-2-enoyl-[acp] + NADPH + H+ (R04959, EC 1.3.1.10). Catalysed by enoyl-[acyl-carrier protein] reductase I: fabI_1, fabI_2.
(13) Octanoyl-[acp] + Malonyl-[acyl-carrier protein] => 3-Oxodecanoyl-[acp]. Octanoyl-[acp] + Malonyl-[acyl-carrier protein] <=> 3-Oxodecanoyl-[acp] + CO2 + Acyl-carrier protein (R04960, EC 2.3.1.179, 2.3.1.41). Catalysed by 3-oxoacyl-[acyl-carrier-protein] synthase I: fabB; 3-oxoacyl-[acyl-carrier-protein] synthase II: fabF_2.
(14) 3-Oxodecanoyl-[acp] => (3R)-3-Hydroxydecanoyl-[acyl-carrier protein]. (3R)-3-Hydroxydecanoyl-[acyl-carrier protein] + NADP+ <=> 3-Oxodecanoyl-[acp] + NADPH (R04534, EC 1.1.1.100). Catalysed by 3-oxoacyl-[acyl-carrier protein] reductase: fabG_3, fabG_5.
(15) (3R)-3-Hydroxydecanoyl-[acyl-carrier protein] => trans-Dec-2-enoyl-[acp]. (3R)-3-Hydroxydecanoyl-[acyl-carrier protein] <=> trans-Dec-2-enoyl-[acp] + H2O (R04535, EC 4.2.1.59). Catalysed by 3-hydroxyacyl-[acyl-carrier protein] dehydratase / trans-2-decenoyl-[acyl-carrier protein] isomerase: fabA; 3-hydroxyacyl-[acyl-carrier-protein] dehydratase: fabZ.
(16) trans-Dec-2-enoyl-[acp] => Decanoyl-[acp]. Decanoyl-[acp] + NAD+ <=> trans-Dec-2-enoyl-[acp] + NADH + H+ (R04961, EC 1.3.1.9). Catalysed by enoyl-[acyl-carrier protein] reductase I: fabI_1, fabI_2. Alternatively: Decanoyl-[acp] + NADP+ <=> trans-Dec-2-enoyl-[acp] + NADPH + H+ (R04962, EC 1.3.1.10). Catalysed by enoyl-[acyl-carrier protein] reductase I: fabI_1, fabI_2.
(17) Decanoyl-[acp] + Malonyl-[acyl-carrier protein] => 3-Oxododecanoyl-[acp]. Decanoyl-[acp] + Malonyl-[acyl-carrier protein] <=> 3-Oxododecanoyl-[acp] + CO2 + Acyl-carrier protein (R04963, EC 2.3.1.179, 2.3.1.41). Catalysed by 3-oxoacyl-[acyl-carrier-protein] synthase I: fabB; 3-oxoacyl-[acyl-carrier-protein] synthase II: fabF_2.
(18) 3-Oxododecanoyl-[acp] => (3R)-3-Hydroxydodecanoyl-[acyl-carrier protein]. (3R)-3-Hydroxydodecanoyl-[acyl-carrier protein] + NADP+ <=> 3-Oxododecanoyl-[acp] + NADPH + H+ (R04964, EC 1.1.1.100). Catalysed by 3-oxoacyl-[acyl-carrier protein] reductase: fabG_3, fabG_5.
(19) (3R)-3-Hydroxydodecanoyl-[acyl-carrier protein] => trans-Dodec-2-enoyl-[acp]. (3R)-3-Hydroxydodecanoyl-[acyl-carrier protein] <=> trans-Dodec-2-enoyl-[acp] + H2O (R04965, EC 4.2.1.59). Catalysed by 3-hydroxyacyl-[acyl-carrier protein] dehydratase / trans-2-decenoyl-[acyl-carrier protein] isomerase: fabA; 3-hydroxyacyl-[acyl-carrier-protein] dehydratase: fabZ.
(20) trans-Dodec-2-enoyl-[acp] => Dodecanoyl-[acyl-carrier protein]. Dodecanoyl-[acyl-carrier protein] + NAD+ <=> trans-Dodec-2-enoyl-[acp] + NADH + H+ (R04724, EC 1.3.1.9). Catalysed by enoyl-[acyl-carrier protein] reductase I: fabI_1, fabI_2. Alternatively: Dodecanoyl-[acyl-carrier protein] + NADP+ <=> trans-Dodec-2-enoyl-[acp] + NADPH + H+ (R04725, EC 1.3.1.10). Catalysed by enoyl-[acyl-carrier protein] reductase I: fabI_1, fabI_2.
(21) Dodecanoyl-[acyl-carrier protein] + Malonyl-[acyl-carrier protein] => 3-Oxotetradecanoyl-[acp]. Dodecanoyl-[acyl-carrier protein] + Malonyl-[acyl-carrier protein] <=> 3-Oxotetradecanoyl-[acp] + CO2 + Acyl-carrier protein (R04726, EC 2.3.1.179, 2.3.1.41). Catalysed by 3-oxoacyl-[acyl-carrier-protein] synthase I: fabB; 3-oxoacyl-[acyl-carrier-protein] synthase II: fabF_2.
(22) 3-Oxotetradecanoyl-[acp] => (3R)-3-Hydroxytetradecanoyl-[acyl-carrier protein]. (3R)-3-Hydroxytetradecanoyl-[acyl-carrier protein] + NADP+ <=> 3-Oxotetradecanoyl-[acp] + NADPH + H+ (R04566, EC 1.1.1.100). Catalysed by 3-oxoacyl-[acyl-carrier protein] reductase: fabG_3, fabG_5.
(23) (3R)-3-Hydroxytetradecanoyl-[acyl-carrier protein] => trans-Tetradec-2-enoyl-[acp]. (3R)-3-Hydroxytetradecanoyl-[acyl-carrier protein] <=> trans-Tetradec-2-enoyl-[acp] + H2O (R04568, EC 4.2.1.59). Catalysed by 3-hydroxyacyl-[acyl-carrier protein] dehydratase / trans-2-decenoyl-[acyl-carrier protein] isomerase: fabA; 3-hydroxyacyl-[acyl-carrier-protein] dehydratase: fabZ.
(24) trans-Tetradec-2-enoyl-[acp] => Tetradecanoyl-[acp]. Tetradecanoyl-[acp] + NAD+ <=> trans-Tetradec-2-enoyl-[acp] + NADH + H+ (R04966, EC 1.3.1.9). Catalysed by enoyl-[acyl-carrier protein] reductase I: fabI_1, fabI_2. Alternatively: Tetradecanoyl-[acp] + NADP+ <=> trans-Tetradec-2-enoyl-[acp] + NADPH + H+ (R04967, EC 1.3.1.10). Catalysed by enoyl-[acyl-carrier protein] reductase I: fabI_1, fabI_2.
(25) Tetradecanoyl-[acp] + Malonyl-[acyl-carrier protein] => 3-Oxohexadecanoyl-[acp]. Tetradecanoyl-[acp] + Malonyl-[acyl-carrier protein] <=> 3-Oxohexadecanoyl-[acp] + CO2 + Acyl-carrier protein (R04968, EC 2.3.1.179, 2.3.1.41). Catalysed by 3-oxoacyl-[acyl-carrier-protein] synthase I: fabB; 3-oxoacyl-[acyl-carrier-protein] synthase II: fabF_2.
(26) 3-Oxohexadecanoyl-[acp] => (3R)-3-Hydroxypalmitoyl-[acyl-carrier protein]. (3R)-3-Hydroxypalmitoyl-[acyl-carrier protein] + NADP+ <=> 3-Oxohexadecanoyl-[acp] + NADPH + H+ (R04543, EC 1.1.1.100). Catalysed by 3-oxoacyl-[acyl-carrier protein] reductase: fabG_3, fabG_5.
(27) (3R)-3-Hydroxypalmitoyl-[acyl-carrier protein] => trans-Hexadec-2-enoyl-[acp]. (3R)-3-Hydroxypalmitoyl-[acyl-carrier protein] <=> trans-Hexadec-2-enoyl-[acp] + H2O (R04544, EC 4.2.1.59). Catalysed by 3-hydroxyacyl-[acyl-carrier protein] dehydratase / trans-2-decenoyl-[acyl-carrier protein] isomerase: fabA; 3-hydroxyacyl-[acyl-carrier-protein] dehydratase: fabZ.
(28) trans-Hexadec-2-enoyl-[acp] => Hexadecanoyl-[acp]. Hexadecanoyl-[acp] + NAD+ <=> trans-Hexadec-2-enoyl-[acp] + NADH + H+ (R04969, EC 1.3.1.9). Catalysed by enoyl-[acyl-carrier protein] reductase I: fabI_1, fabI_2. Alternatively: Hexadecanoyl-[acp] + NADP+ <=> trans-Hexadec-2-enoyl-[acp] + NADPH + H+ (R04970, EC 1.3.1.10). Catalysed by enoyl-[acyl-carrier protein] reductase I: fabI_1, fabI_2.

beta-Oxidation (module M00087, complete in this genome)
(1) Palmitoyl-CoA => trans-Hexadec-2-enoyl-CoA. Palmitoyl-CoA + FAD <=> trans-Hexadec-2-enoyl-CoA + FADH2 (R01279, EC 1.3.8.7). Catalysed by acyl-CoA dehydrogenase: bbsG (CP157_01410).
(2) trans-Hexadec-2-enoyl-CoA <=> (S)-3-Hydroxyhexadecanoyl-CoA. (S)-3-Hydroxyhexadecanoyl-CoA <=> trans-Hexadec-2-enoyl-CoA + H2O (R04738, EC 4.2.1.17). Catalysed by 3-hydroxyacyl-CoA dehydrogenase / enoyl-CoA hydratase / 3-hydroxybutyryl-CoA epimerase: fadJ (CP157_00709).
(3) (S)-3-Hydroxyhexadecanoyl-CoA <=> 3-Oxopalmitoyl-CoA. (S)-3-Hydroxyhexadecanoyl-CoA + NAD+ <=> 3-Oxopalmitoyl-CoA + NADH + H+ (R04737, EC 1.1.1.35). Catalysed by 3-hydroxyacyl-CoA dehydrogenase / enoyl-CoA hydratase / 3-hydroxybutyryl-CoA epimerase: fadJ; 3-hydroxyacyl-CoA dehydrogenase: fadB (CP157_02872).
(4) 3-Oxopalmitoyl-CoA <=> Tetradecanoyl-CoA + Acetyl-CoA. Tetradecanoyl-CoA + Acetyl-CoA <=> CoA + 3-Oxopalmitoyl-CoA (R03991, EC 2.3.1.16). Catalysed by acetyl-CoA acyltransferase: fadA_3 (CP157_02871).
(5) Tetradecanoyl-CoA => trans-Tetradec-2-enoyl-CoA. Tetradecanoyl-CoA + FAD <=> trans-Tetradec-2-enoyl-CoA + FADH2 (R03990, EC 1.3.8.7). Catalysed by acyl-CoA dehydrogenase: bbsG.
(6) trans-Tetradec-2-enoyl-CoA <=> (S)-3-Hydroxytetradecanoyl-CoA. (S)-3-Hydroxytetradecanoyl-CoA <=> trans-Tetradec-2-enoyl-CoA + H2O (R04740, EC 4.2.1.17). Catalysed by 3-hydroxyacyl-CoA dehydrogenase / enoyl-CoA hydratase / 3-hydroxybutyryl-CoA epimerase: fadJ.
(7) (S)-3-Hydroxytetradecanoyl-CoA <=> 3-Oxotetradecanoyl-CoA. (S)-3-Hydroxytetradecanoyl-CoA + NAD+ <=> 3-Oxotetradecanoyl-CoA + NADH (R04739, EC 1.1.1.35). Catalysed by 3-hydroxyacyl-CoA dehydrogenase / enoyl-CoA hydratase / 3-hydroxybutyryl-CoA epimerase: fadJ; 3-hydroxyacyl-CoA dehydrogenase: fadB.
(8) 3-Oxotetradecanoyl-CoA <=> Lauroyl-CoA + Acetyl-CoA. Lauroyl-CoA + Acetyl-CoA <=> CoA + 3-Oxotetradecanoyl-CoA (R03858, EC 2.3.1.16). Catalysed by acetyl-CoA acyltransferase: fadA_3.
(9) Lauroyl-CoA => 2-trans-Dodecenoyl-CoA. Lauroyl-CoA + FAD <=> 2-trans-Dodecenoyl-CoA + FADH2 (R03857, EC 1.3.8.7). Catalysed by acyl-CoA dehydrogenase: bbsG.
(10) 2-trans-Dodecenoyl-CoA <=> (S)-3-Hydroxydodecanoyl-CoA. (S)-3-Hydroxydodecanoyl-CoA <=> 2-trans-Dodecenoyl-CoA + H2O (R04170, EC 4.2.1.17). Catalysed by 3-hydroxyacyl-CoA dehydrogenase / enoyl-CoA hydratase / 3-hydroxybutyryl-CoA epimerase: fadJ.
(11) (S)-3-Hydroxydodecanoyl-CoA <=> 3-Oxododecanoyl-CoA. (S)-3-Hydroxydodecanoyl-CoA + NAD+ <=> 3-Oxododecanoyl-CoA + NADH + H+ (R04741, EC 1.1.1.35). Catalysed by 3-hydroxyacyl-CoA dehydrogenase / enoyl-CoA hydratase / 3-hydroxybutyryl-CoA epimerase: fadJ; 3-hydroxyacyl-CoA dehydrogenase: fadB.
(12) 3-Oxododecanoyl-CoA <=> Decanoyl-CoA + Acetyl-CoA. Decanoyl-CoA + Acetyl-CoA <=> CoA + 3-Oxododecanoyl-CoA (R04742, EC 2.3.1.16). Catalysed by acetyl-CoA acyltransferase: fadA_3.
(13) Decanoyl-CoA => trans-Dec-2-enoyl-CoA. Decanoyl-CoA + FAD <=> trans-Dec-2-enoyl-CoA + FADH2 (R04754, EC 1.3.8.7). Catalysed by acyl-CoA dehydrogenase: bbsG.
(14) trans-Dec-2-enoyl-CoA <=> (S)-Hydroxydecanoyl-CoA. (S)-Hydroxydecanoyl-CoA <=> trans-Dec-2-enoyl-CoA + H2O (R04744, EC 4.2.1.17). Catalysed by 3-hydroxyacyl-CoA dehydrogenase / enoyl-CoA hydratase / 3-hydroxybutyryl-CoA epimerase: fadJ.
(15) (S)-Hydroxydecanoyl-CoA <=> 3-Oxodecanoyl-CoA. (S)-Hydroxydecanoyl-CoA + NAD+ <=> 3-Oxodecanoyl-CoA + NADH + H+ (R04743, EC 1.1.1.35). Catalysed by 3-hydroxyacyl-CoA dehydrogenase: fadB.
(16) 3-Oxodecanoyl-CoA <=> Octanoyl-CoA + Acetyl-CoA. Octanoyl-CoA + Acetyl-CoA <=> CoA + 3-Oxodecanoyl-CoA (R03778, EC 2.3.1.16). Catalysed by acetyl-CoA acyltransferase: fadA_3.
(17) Octanoyl-CoA => trans-Oct-2-enoyl-CoA. Octanoyl-CoA + FAD <=> trans-Oct-2-enoyl-CoA + FADH2 (R03777, EC 1.3.8.7). Catalysed by acyl-CoA dehydrogenase: bbsG.
(18) trans-Oct-2-enoyl-CoA <=> (S)-3-Hydroxyoctanoyl-CoA. (S)-3-Hydroxyoctanoyl-CoA <=> trans-Oct-2-enoyl-CoA + H2O (R04746, EC 4.2.1.17). Catalysed by 3-hydroxyacyl-CoA dehydrogenase / enoyl-CoA hydratase / 3-hydroxybutyryl-CoA epimerase: fadJ.
(19) (S)-3-Hydroxyoctanoyl-CoA <=> 3-Oxooctanoyl-CoA. (S)-3-Hydroxyoctanoyl-CoA + NAD+ <=> 3-Oxooctanoyl-CoA + NADH + H+ (R04745, EC 1.1.1.35). Catalysed by 3-hydroxyacyl-CoA dehydrogenase / enoyl-CoA hydratase / 3-hydroxybutyryl-CoA epimerase: fadJ; 3-hydroxyacyl-CoA dehydrogenase: fadB.
(20) 3-Oxooctanoyl-CoA <=> Hexanoyl-CoA + Acetyl-CoA. Hexanoyl-CoA + Acetyl-CoA <=> CoA + 3-Oxooctanoyl-CoA (R04747, EC 2.3.1.16). Catalysed by acetyl-CoA acyltransferase: fadA_3.
(21) Hexanoyl-CoA => trans-Hex-2-enoyl-CoA. Hexanoyl-CoA + FAD <=> trans-Hex-2-enoyl-CoA + FADH2 (R04751, EC 1.3.8.7). Catalysed by acyl-CoA dehydrogenase: bbsG.
(22) trans-Hex-2-enoyl-CoA <=> (S)-Hydroxyhexanoyl-CoA. (S)-Hydroxyhexanoyl-CoA <=> trans-Hex-2-enoyl-CoA + H2O (R04749, EC 4.2.1.17). Catalysed by 3-hydroxyacyl-CoA dehydrogenase / enoyl-CoA hydratase / 3-hydroxybutyryl-CoA epimerase: fadJ.
(23) (S)-Hydroxyhexanoyl-CoA <=> 3-Oxohexanoyl-CoA. (S)-Hydroxyhexanoyl-CoA + NAD+ <=> 3-Oxohexanoyl-CoA + NADH + H+ (R04748, EC 1.1.1.35). Catalysed by 3-hydroxyacyl-CoA dehydrogenase / enoyl-CoA hydratase / 3-hydroxybutyryl-CoA epimerase: fadJ; 3-hydroxyacyl-CoA dehydrogenase: fadB.
(24) 3-Oxohexanoyl-CoA <=> Butanoyl-CoA + Acetyl-CoA. Acetyl-CoA + Butanoyl-CoA <=> CoA + 3-Oxohexanoyl-CoA (R01177, EC 2.3.1.16, 2.3.1.9). Catalysed by acetyl-CoA C-acetyltransferase: thlA (CP157_00191), bktB (CP157_00261), fadA_1 (CP157_00710), fadA_2 (CP157_01194), phaA (CP157_02746), fadA_3.
(25) Butanoyl-CoA <=> Crotonoyl-CoA. Butanoyl-CoA + FAD <=> FADH2 + Crotonoyl-CoA (R01175, EC 1.3.8.7). Catalysed by acyl-CoA dehydrogenase: bbsG.
(26) Crotonoyl-CoA <=> (S)-3-Hydroxybutanoyl-CoA. (S)-3-Hydroxybutanoyl-CoA <=> Crotonoyl-CoA + H2O (R03026, EC 4.2.1.17). Catalysed by 3-hydroxyacyl-CoA dehydrogenase / enoyl-CoA hydratase / 3-hydroxybutyryl-CoA epimerase: fadJ.
(27) (S)-3-Hydroxybutanoyl-CoA <=> Acetoacetyl-CoA. (S)-3-Hydroxybutanoyl-CoA + NAD+ <=> Acetoacetyl-CoA + NADH + H+ (R01975, EC 1.1.1.35). Catalysed by 3-hydroxyacyl-CoA dehydrogenase / enoyl-CoA hydratase / 3-hydroxybutyryl-CoA epimerase: fadJ; 3-hydroxyacyl-CoA dehydrogenase: fadB.
(28) Acetoacetyl-CoA <=> Acetyl-CoA. 2 Acetyl-CoA <=> CoA + Acetoacetyl-CoA (R00238, EC 2.3.1.16, 2.3.1.9). Catalysed by acetyl-CoA C-acetyltransferase: thlA, bktB, fadA_1, fadA_2, phaA, fadA_3.

Fatty acid biosynthesis, initiation (module M00082, complete in this genome)
(1) Acetyl-CoA => Malonyl-CoA. ATP + Acetyl-CoA + HCO3- <=> ADP + Orthophosphate + Malonyl-CoA (R00742, EC 6.4.1.2). Catalysed by acetyl-CoA carboxylase, biotin carboxylase subunit: accC (CP157_01426); acetyl-CoA carboxylase carboxyl transferase subunit alpha: accA (CP157_02732); acetyl-CoA carboxylase carboxyl transferase subunit beta: accD (CP157_00395); acetyl-CoA carboxylase biotin carboxyl carrier protein: accB (CP157_01427); acetyl-CoA/propionyl-CoA/long-chain acyl-CoA carboxylase, biotin carboxylase, biotin carboxyl carrier protein: cfiB_2 (CP157_03354).
(2) Malonyl-CoA => Malonyl-[acyl-carrier protein]. Malonyl-CoA + Acyl-carrier protein <=> CoA + Malonyl-[acyl-carrier protein] (R01626, EC 2.3.1.39). Catalysed by [acyl-carrier-protein] S-malonyltransferase: fabD (CP157_02569).
(3) From the substrate of step 1: Acetyl-CoA => Acetyl-[acyl-carrier protein]. Reaction R01624. No gene is listed for this step.
(4) Acetyl-[acyl-carrier protein] + Malonyl-[acyl-carrier protein] => Acetoacetyl-[acp]. Reaction R04355 (fabB, fabF_2), as in step 1 of module M00083.
Alternative to steps 3-4: Acetyl-CoA + Malonyl-[acyl-carrier protein] => Acetoacetyl-[acp]. Acetyl-CoA + Malonyl-[acyl-carrier protein] <=> Acetoacetyl-[acp] + CoA + CO2 (R10707, EC 2.3.1.180). Catalysed by 3-oxoacyl-[acyl-carrier-protein] synthase III: fabH (CP157_02525).

Further reactions
Hexadecanoyl-[acp] => 3-Oxostearoyl-[acp]. Hexadecanoyl-[acp] + Malonyl-[acyl-carrier protein] <=> 3-Oxostearoyl-[acp] + Acyl-carrier protein + CO2 (R07762, EC 2.3.1.179, 2.3.1.41). Catalysed by 3-oxoacyl-[acyl-carrier-protein] synthase I: fabB; 3-oxoacyl-[acyl-carrier-protein] synthase II: fabF_2.
3-Oxostearoyl-[acp] => (3R)-3-Hydroxyoctadecanoyl-[acyl-carrier protein]. 3-Oxostearoyl-[acp] + NADPH + H+ <=> (3R)-3-Hydroxyoctadecanoyl-[acyl-carrier protein] + NADP+ (R07763, EC 1.1.1.100). Catalysed by 3-oxoacyl-[acyl-carrier protein] reductase: fabG_3, fabG_5.
(3R)-3-Hydroxyoctadecanoyl-[acyl-carrier protein] => (2E)-Octadecenoyl-[acp]. (3R)-3-Hydroxyoctadecanoyl-[acyl-carrier protein] <=> (2E)-Octadecenoyl-[acp] + H2O (R07764, EC 2.3.1.-, 4.2.1.-). Catalysed by 3-hydroxyacyl-[acyl-carrier-protein] dehydratase: fabZ.
(2E)-Octadecenoyl-[acp] => Octadecanoyl-[acyl-carrier protein]. (2E)-Octadecenoyl-[acp] + NADH + H+ <=> Octadecanoyl-[acyl-carrier protein] + NAD+ (R07765, EC 1.3.1.9). Catalysed by enoyl-[acyl-carrier protein] reductase I: fabI_1, fabI_2.

Modules complete in this genome
Fatty acid biosynthesis, initiation (M00082)
Fatty acid biosynthesis, elongation (M00083)
beta-Oxidation (M00087)
